Phosphatidylethanolamine N-methyltransferase (Pemt, UniProt Q61907) (part 3 of 7)

Organism: Mus musculus

Reactions catalysed:
PE-NMe(18:0/18:3(6Z,9Z,12Z)) + S-Adenosylmethionine => PE-NMe2(18:0/18:3(6Z,9Z,12Z)) + S-Adenosylhomocysteine
S-Adenosylmethionine + PE-NMe2(18:0/18:3(6Z,9Z,12Z)) => S-Adenosylhomocysteine + PC(18:0/18:3(6Z,9Z,12Z))
S-Adenosylmethionine + PE(18:0/18:3(9Z,12Z,15Z)) => S-Adenosylhomocysteine + PE-NMe(18:0/18:3(9Z,12Z,15Z))
PE-NMe(18:0/18:3(9Z,12Z,15Z)) + S-Adenosylmethionine => PE-NMe2(18:0/18:3(9Z,12Z,15Z)) + S-Adenosylhomocysteine
S-Adenosylmethionine + PE-NMe2(18:0/18:3(9Z,12Z,15Z)) => S-Adenosylhomocysteine + PC(18:0/18:3(9Z,12Z,15Z))
S-Adenosylmethionine + PE(18:0/18:4(6Z,9Z,12Z,15Z)) => S-Adenosylhomocysteine + PE-NMe(18:0/18:4(6Z,9Z,12Z,15Z))
PE-NMe(18:0/18:4(6Z,9Z,12Z,15Z)) + S-Adenosylmethionine => PE-NMe2(18:0/18:4(6Z,9Z,12Z,15Z)) + S-Adenosylhomocysteine
S-Adenosylmethionine + PE-NMe2(18:0/18:4(6Z,9Z,12Z,15Z)) => S-Adenosylhomocysteine + PC(18:0/18:4(6Z,9Z,12Z,15Z))
S-Adenosylmethionine + PE(18:0/20:0) => S-Adenosylhomocysteine + PE-NMe(18:0/20:0)
PE-NMe(18:0/20:0) + S-Adenosylmethionine => PE-NMe2(18:0/20:0) + S-Adenosylhomocysteine
S-Adenosylmethionine + PE-NMe2(18:0/20:0) => S-Adenosylhomocysteine + PC(18:0/20:0)
S-Adenosylmethionine + PE(18:0/20:1(11Z)) => S-Adenosylhomocysteine + PE-NMe(18:0/20:1(11Z))
PE-NMe(18:0/20:1(11Z)) + S-Adenosylmethionine => PE-NMe2(18:0/20:1(11Z)) + S-Adenosylhomocysteine
S-Adenosylmethionine + PE-NMe2(18:0/20:1(11Z)) => S-Adenosylhomocysteine + PC(18:0/20:1(11Z))
S-Adenosylmethionine + PE(18:0/20:2(11Z,14Z)) => S-Adenosylhomocysteine + PE-NMe(18:0/20:2(11Z,14Z))
PE-NMe(18:0/20:2(11Z,14Z)) + S-Adenosylmethionine => PE-NMe2(18:0/20:2(11Z,14Z)) + S-Adenosylhomocysteine
S-Adenosylmethionine + PE-NMe2(18:0/20:2(11Z,14Z)) => S-Adenosylhomocysteine + PC(18:0/20:2(11Z,14Z))
S-Adenosylmethionine + PE(18:0/20:3(5Z,8Z,11Z)) => S-Adenosylhomocysteine + PE-NMe(18:0/20:3(5Z,8Z,11Z))
PE-NMe(18:0/20:3(5Z,8Z,11Z)) + S-Adenosylmethionine => PE-NMe2(18:0/20:3(5Z,8Z,11Z)) + S-Adenosylhomocysteine
S-Adenosylmethionine + PE-NMe2(18:0/20:3(5Z,8Z,11Z)) => S-Adenosylhomocysteine + PC(18:0/20:3(5Z,8Z,11Z))
S-Adenosylmethionine + PE(18:0/20:3(8Z,11Z,14Z)) => S-Adenosylhomocysteine + PE-NMe(18:0/20:3(8Z,11Z,14Z))
PE-NMe(18:0/20:3(8Z,11Z,14Z)) + S-Adenosylmethionine => PE-NMe2(18:0/20:3(8Z,11Z,14Z)) + S-Adenosylhomocysteine
S-Adenosylmethionine + PE-NMe2(18:0/20:3(8Z,11Z,14Z)) => S-Adenosylhomocysteine + PC(18:0/20:3(8Z,11Z,14Z))
S-Adenosylmethionine + PE(18:0/20:4(5Z,8Z,11Z,14Z)) => S-Adenosylhomocysteine + PE-NMe(18:0/20:4(5Z,8Z,11Z,14Z))
PE-NMe(18:0/20:4(5Z,8Z,11Z,14Z)) + S-Adenosylmethionine => PE-NMe2(18:0/20:4(5Z,8Z,11Z,14Z)) + S-Adenosylhomocysteine
S-Adenosylmethionine + PE-NMe2(18:0/20:4(5Z,8Z,11Z,14Z)) => S-Adenosylhomocysteine + PC(18:0/20:4(5Z,8Z,11Z,14Z))
S-Adenosylmethionine + PE(18:0/20:4(8Z,11Z,14Z,17Z)) => S-Adenosylhomocysteine + PE-NMe(18:0/20:4(8Z,11Z,14Z,17Z))
PE-NMe(18:0/20:4(8Z,11Z,14Z,17Z)) + S-Adenosylmethionine => PE-NMe2(18:0/20:4(8Z,11Z,14Z,17Z)) + S-Adenosylhomocysteine
S-Adenosylmethionine + PE-NMe2(18:0/20:4(8Z,11Z,14Z,17Z)) => S-Adenosylhomocysteine + PC(18:0/20:4(8Z,11Z,14Z,17Z))
S-Adenosylmethionine + PE(18:0/20:5(5Z,8Z,11Z,14Z,17Z)) => S-Adenosylhomocysteine + PE-NMe(18:0/20:5(5Z,8Z,11Z,14Z,17Z))
PE-NMe(18:0/20:5(5Z,8Z,11Z,14Z,17Z)) + S-Adenosylmethionine => PE-NMe2(18:0/20:5(5Z,8Z,11Z,14Z,17Z)) + S-Adenosylhomocysteine
S-Adenosylmethionine + PE-NMe2(18:0/20:5(5Z,8Z,11Z,14Z,17Z)) => S-Adenosylhomocysteine + PC(18:0/20:5(5Z,8Z,11Z,14Z,17Z))
S-Adenosylmethionine + PE(18:0/22:0) => S-Adenosylhomocysteine + PE-NMe(18:0/22:0)
PE-NMe(18:0/22:0) + S-Adenosylmethionine => PE-NMe2(18:0/22:0) + S-Adenosylhomocysteine
S-Adenosylmethionine + PE-NMe2(18:0/22:0) => S-Adenosylhomocysteine + PC(18:0/22:0)
S-Adenosylmethionine + PE(18:0/22:1(13Z)) => S-Adenosylhomocysteine + PE-NMe(18:0/22:1(13Z))
PE-NMe(18:0/22:1(13Z)) + S-Adenosylmethionine => PE-NMe2(18:0/22:1(13Z)) + S-Adenosylhomocysteine
S-Adenosylmethionine + PE-NMe2(18:0/22:1(13Z)) => S-Adenosylhomocysteine + PC(18:0/22:1(13Z))
S-Adenosylmethionine + PE(18:0/22:2(13Z,16Z)) => S-Adenosylhomocysteine + PE-NMe(18:0/22:2(13Z,16Z))
PE-NMe(18:0/22:2(13Z,16Z)) + S-Adenosylmethionine => PE-NMe2(18:0/22:2(13Z,16Z)) + S-Adenosylhomocysteine
S-Adenosylmethionine + PE-NMe2(18:0/22:2(13Z,16Z)) => S-Adenosylhomocysteine + PC(18:0/22:2(13Z,16Z))
S-Adenosylmethionine + PE(18:0/22:4(7Z,10Z,13Z,16Z)) => S-Adenosylhomocysteine + PE-NMe(18:0/22:4(7Z,10Z,13Z,16Z))
PE-NMe(18:0/22:4(7Z,10Z,13Z,16Z)) + S-Adenosylmethionine => PE-NMe2(18:0/22:4(7Z,10Z,13Z,16Z)) + S-Adenosylhomocysteine
S-Adenosylmethionine + PE-NMe2(18:0/22:4(7Z,10Z,13Z,16Z)) => S-Adenosylhomocysteine + PC(18:0/22:4(7Z,10Z,13Z,16Z))
S-Adenosylmethionine + PE(18:0/22:5(4Z,7Z,10Z,13Z,16Z)) => S-Adenosylhomocysteine + PE-NMe(18:0/22:5(4Z,7Z,10Z,13Z,16Z))
PE-NMe(18:0/22:5(4Z,7Z,10Z,13Z,16Z)) + S-Adenosylmethionine => PE-NMe2(18:0/22:5(4Z,7Z,10Z,13Z,16Z)) + S-Adenosylhomocysteine
S-Adenosylmethionine + PE-NMe2(18:0/22:5(4Z,7Z,10Z,13Z,16Z)) => S-Adenosylhomocysteine + PC(18:0/22:5(4Z,7Z,10Z,13Z,16Z))
S-Adenosylmethionine + PE(18:0/22:5(7Z,10Z,13Z,16Z,19Z)) => S-Adenosylhomocysteine + PE-NMe(18:0/22:5(7Z,10Z,13Z,16Z,19Z))
PE-NMe(18:0/22:5(7Z,10Z,13Z,16Z,19Z)) + S-Adenosylmethionine => PE-NMe2(18:0/22:5(7Z,10Z,13Z,16Z,19Z)) + S-Adenosylhomocysteine
S-Adenosylmethionine + PE-NMe2(18:0/22:5(7Z,10Z,13Z,16Z,19Z)) => S-Adenosylhomocysteine + PC(18:0/22:5(7Z,10Z,13Z,16Z,19Z))
S-Adenosylmethionine + PE(18:0/22:6(4Z,7Z,10Z,13Z,16Z,19Z)) => S-Adenosylhomocysteine + PE-NMe(18:0/22:6(4Z,7Z,10Z,13Z,16Z,19Z))
PE-NMe(18:0/22:6(4Z,7Z,10Z,13Z,16Z,19Z)) + S-Adenosylmethionine => PE-NMe2(18:0/22:6(4Z,7Z,10Z,13Z,16Z,19Z)) + S-Adenosylhomocysteine
S-Adenosylmethionine + PE-NMe2(18:0/22:6(4Z,7Z,10Z,13Z,16Z,19Z)) => S-Adenosylhomocysteine + PC(18:0/22:6(4Z,7Z,10Z,13Z,16Z,19Z))
S-Adenosylmethionine + PE(18:0/24:0) => S-Adenosylhomocysteine + PE-NMe(18:0/24:0)
PE-NMe(18:0/24:0) + S-Adenosylmethionine => PE-NMe2(18:0/24:0) + S-Adenosylhomocysteine
S-Adenosylmethionine + PE-NMe2(18:0/24:0) => S-Adenosylhomocysteine + PC(18:0/24:0)
S-Adenosylmethionine + PE(18:0/24:1(15Z)) => S-Adenosylhomocysteine + PE-NMe(18:0/24:1(15Z))
PE-NMe(18:0/24:1(15Z)) + S-Adenosylmethionine => PE-NMe2(18:0/24:1(15Z)) + S-Adenosylhomocysteine
S-Adenosylmethionine + PE-NMe2(18:0/24:1(15Z)) => S-Adenosylhomocysteine + PC(18:0/24:1(15Z))
S-Adenosylmethionine + PE(18:1(11Z)/18:1(11Z)) => S-Adenosylhomocysteine + PE-NMe(18:1(11Z)/18:1(11Z))
PE-NMe(18:1(11Z)/18:1(11Z)) + S-Adenosylmethionine => PE-NMe2(18:1(11Z)/18:1(11Z)) + S-Adenosylhomocysteine
S-Adenosylmethionine + PE-NMe2(18:1(11Z)/18:1(11Z)) => S-Adenosylhomocysteine + PC(18:1(11Z)/18:1(11Z))
S-Adenosylmethionine + PE(18:1(11Z)/18:1(9Z)) => S-Adenosylhomocysteine + PE-NMe(18:1(11Z)/18:1(9Z))
PE-NMe(18:1(11Z)/18:1(9Z)) + S-Adenosylmethionine => PE-NMe2(18:1(11Z)/18:1(9Z)) + S-Adenosylhomocysteine
S-Adenosylmethionine + PE-NMe2(18:1(11Z)/18:1(9Z)) => S-Adenosylhomocysteine + PC(18:1(11Z)/18:1(9Z))
S-Adenosylmethionine + PE(18:1(11Z)/18:2(9Z,12Z)) => S-Adenosylhomocysteine + PE-NMe(18:1(11Z)/18:2(9Z,12Z))
PE-NMe(18:1(11Z)/18:2(9Z,12Z)) + S-Adenosylmethionine => PE-NMe2(18:1(11Z)/18:2(9Z,12Z)) + S-Adenosylhomocysteine
S-Adenosylmethionine + PE-NMe2(18:1(11Z)/18:2(9Z,12Z)) => S-Adenosylhomocysteine + PC(18:1(11Z)/18:2(9Z,12Z))
S-Adenosylmethionine + PE(18:1(11Z)/18:3(6Z,9Z,12Z)) => S-Adenosylhomocysteine + PE-NMe(18:1(11Z)/18:3(6Z,9Z,12Z))
PE-NMe(18:1(11Z)/18:3(6Z,9Z,12Z)) + S-Adenosylmethionine => PE-NMe2(18:1(11Z)/18:3(6Z,9Z,12Z)) + S-Adenosylhomocysteine
S-Adenosylmethionine + PE-NMe2(18:1(11Z)/18:3(6Z,9Z,12Z)) => S-Adenosylhomocysteine + PC(18:1(11Z)/18:3(6Z,9Z,12Z))
S-Adenosylmethionine + PE(18:1(11Z)/18:3(9Z,12Z,15Z)) => S-Adenosylhomocysteine + PE-NMe(18:1(11Z)/18:3(9Z,12Z,15Z))
PE-NMe(18:1(11Z)/18:3(9Z,12Z,15Z)) + S-Adenosylmethionine => PE-NMe2(18:1(11Z)/18:3(9Z,12Z,15Z)) + S-Adenosylhomocysteine
S-Adenosylmethionine + PE-NMe2(18:1(11Z)/18:3(9Z,12Z,15Z)) => S-Adenosylhomocysteine + PC(18:1(11Z)/18:3(9Z,12Z,15Z))
S-Adenosylmethionine + PE(18:1(11Z)/18:4(6Z,9Z,12Z,15Z)) => S-Adenosylhomocysteine + PE-NMe(18:1(11Z)/18:4(6Z,9Z,12Z,15Z))
PE-NMe(18:1(11Z)/18:4(6Z,9Z,12Z,15Z)) + S-Adenosylmethionine => PE-NMe2(18:1(11Z)/18:4(6Z,9Z,12Z,15Z)) + S-Adenosylhomocysteine
S-Adenosylmethionine + PE-NMe2(18:1(11Z)/18:4(6Z,9Z,12Z,15Z)) => S-Adenosylhomocysteine + PC(18:1(11Z)/18:4(6Z,9Z,12Z,15Z))
S-Adenosylmethionine + PE(18:1(11Z)/20:0) => S-Adenosylhomocysteine + PE-NMe(18:1(11Z)/20:0)
PE-NMe(18:1(11Z)/20:0) + S-Adenosylmethionine => PE-NMe2(18:1(11Z)/20:0) + S-Adenosylhomocysteine
S-Adenosylmethionine + PE-NMe2(18:1(11Z)/20:0) => S-Adenosylhomocysteine + PC(18:1(11Z)/20:0)
S-Adenosylmethionine + PE(18:1(11Z)/20:1(11Z)) => S-Adenosylhomocysteine + PE-NMe(18:1(11Z)/20:1(11Z))
PE-NMe(18:1(11Z)/20:1(11Z)) + S-Adenosylmethionine => PE-NMe2(18:1(11Z)/20:1(11Z)) + S-Adenosylhomocysteine
S-Adenosylmethionine + PE-NMe2(18:1(11Z)/20:1(11Z)) => S-Adenosylhomocysteine + PC(18:1(11Z)/20:1(11Z))
S-Adenosylmethionine + PE(18:1(11Z)/20:2(11Z,14Z)) => S-Adenosylhomocysteine + PE-NMe(18:1(11Z)/20:2(11Z,14Z))
PE-NMe(18:1(11Z)/20:2(11Z,14Z)) + S-Adenosylmethionine => PE-NMe2(18:1(11Z)/20:2(11Z,14Z)) + S-Adenosylhomocysteine
S-Adenosylmethionine + PE-NMe2(18:1(11Z)/20:2(11Z,14Z)) => S-Adenosylhomocysteine + PC(18:1(11Z)/20:2(11Z,14Z))
S-Adenosylmethionine + PE(18:1(11Z)/20:3(5Z,8Z,11Z)) => S-Adenosylhomocysteine + PE-NMe(18:1(11Z)/20:3(5Z,8Z,11Z))
PE-NMe(18:1(11Z)/20:3(5Z,8Z,11Z)) + S-Adenosylmethionine => PE-NMe2(18:1(11Z)/20:3(5Z,8Z,11Z)) + S-Adenosylhomocysteine
S-Adenosylmethionine + PE-NMe2(18:1(11Z)/20:3(5Z,8Z,11Z)) => S-Adenosylhomocysteine + PC(18:1(11Z)/20:3(5Z,8Z,11Z))
S-Adenosylmethionine + PE(18:1(11Z)/20:3(8Z,11Z,14Z)) => S-Adenosylhomocysteine + PE-NMe(18:1(11Z)/20:3(8Z,11Z,14Z))
PE-NMe(18:1(11Z)/20:3(8Z,11Z,14Z)) + S-Adenosylmethionine => PE-NMe2(18:1(11Z)/20:3(8Z,11Z,14Z)) + S-Adenosylhomocysteine
S-Adenosylmethionine + PE-NMe2(18:1(11Z)/20:3(8Z,11Z,14Z)) => S-Adenosylhomocysteine + PC(18:1(11Z)/20:3(8Z,11Z,14Z))
S-Adenosylmethionine + PE(18:1(11Z)/20:4(5Z,8Z,11Z,14Z)) => S-Adenosylhomocysteine + PE-NMe(18:1(11Z)/20:4(5Z,8Z,11Z,14Z))
PE-NMe(18:1(11Z)/20:4(5Z,8Z,11Z,14Z)) + S-Adenosylmethionine => PE-NMe2(18:1(11Z)/20:4(5Z,8Z,11Z,14Z)) + S-Adenosylhomocysteine
S-Adenosylmethionine + PE-NMe2(18:1(11Z)/20:4(5Z,8Z,11Z,14Z)) => S-Adenosylhomocysteine + PC(18:1(11Z)/20:4(5Z,8Z,11Z,14Z))
S-Adenosylmethionine + PE(18:1(11Z)/20:4(8Z,11Z,14Z,17Z)) => S-Adenosylhomocysteine + PE-NMe(18:1(11Z)/20:4(8Z,11Z,14Z,17Z))
PE-NMe(18:1(11Z)/20:4(8Z,11Z,14Z,17Z)) + S-Adenosylmethionine => PE-NMe2(18:1(11Z)/20:4(8Z,11Z,14Z,17Z)) + S-Adenosylhomocysteine
S-Adenosylmethionine + PE-NMe2(18:1(11Z)/20:4(8Z,11Z,14Z,17Z)) => S-Adenosylhomocysteine + PC(18:1(11Z)/20:4(8Z,11Z,14Z,17Z))
S-Adenosylmethionine + PE(18:1(11Z)/20:5(5Z,8Z,11Z,14Z,17Z)) => S-Adenosylhomocysteine + PE-NMe(18:1(11Z)/20:5(5Z,8Z,11Z,14Z,17Z))
PE-NMe(18:1(11Z)/20:5(5Z,8Z,11Z,14Z,17Z)) + S-Adenosylmethionine => PE-NMe2(18:1(11Z)/20:5(5Z,8Z,11Z,14Z,17Z)) + S-Adenosylhomocysteine
S-Adenosylmethionine + PE-NMe2(18:1(11Z)/20:5(5Z,8Z,11Z,14Z,17Z)) => S-Adenosylhomocysteine + PC(18:1(11Z)/20:5(5Z,8Z,11Z,14Z,17Z))
S-Adenosylmethionine + PE(18:1(11Z)/22:0) => S-Adenosylhomocysteine + PE-NMe(18:1(11Z)/22:0)
PE-NMe(18:1(11Z)/22:0) + S-Adenosylmethionine => PE-NMe2(18:1(11Z)/22:0) + S-Adenosylhomocysteine
S-Adenosylmethionine + PE-NMe2(18:1(11Z)/22:0) => S-Adenosylhomocysteine + PC(18:1(11Z)/22:0)
S-Adenosylmethionine + PE(18:1(11Z)/22:1(13Z)) => S-Adenosylhomocysteine + PE-NMe(18:1(11Z)/22:1(13Z))
PE-NMe(18:1(11Z)/22:1(13Z)) + S-Adenosylmethionine => PE-NMe2(18:1(11Z)/22:1(13Z)) + S-Adenosylhomocysteine
S-Adenosylmethionine + PE-NMe2(18:1(11Z)/22:1(13Z)) => S-Adenosylhomocysteine + PC(18:1(11Z)/22:1(13Z))
S-Adenosylmethionine + PE(18:1(11Z)/22:2(13Z,16Z)) => S-Adenosylhomocysteine + PE-NMe(18:1(11Z)/22:2(13Z,16Z))
PE-NMe(18:1(11Z)/22:2(13Z,16Z)) + S-Adenosylmethionine => PE-NMe2(18:1(11Z)/22:2(13Z,16Z)) + S-Adenosylhomocysteine
S-Adenosylmethionine + PE-NMe2(18:1(11Z)/22:2(13Z,16Z)) => S-Adenosylhomocysteine + PC(18:1(11Z)/22:2(13Z,16Z))
S-Adenosylmethionine + PE(18:1(11Z)/22:4(7Z,10Z,13Z,16Z)) => S-Adenosylhomocysteine + PE-NMe(18:1(11Z)/22:4(7Z,10Z,13Z,16Z))
PE-NMe(18:1(11Z)/22:4(7Z,10Z,13Z,16Z)) + S-Adenosylmethionine => PE-NMe2(18:1(11Z)/22:4(7Z,10Z,13Z,16Z)) + S-Adenosylhomocysteine
S-Adenosylmethionine + PE-NMe2(18:1(11Z)/22:4(7Z,10Z,13Z,16Z)) => S-Adenosylhomocysteine + PC(18:1(11Z)/22:4(7Z,10Z,13Z,16Z))
S-Adenosylmethionine + PE(18:1(11Z)/22:5(4Z,7Z,10Z,13Z,16Z)) => S-Adenosylhomocysteine + PE-NMe(18:1(11Z)/22:5(4Z,7Z,10Z,13Z,16Z))
PE-NMe(18:1(11Z)/22:5(4Z,7Z,10Z,13Z,16Z)) + S-Adenosylmethionine => PE-NMe2(18:1(11Z)/22:5(4Z,7Z,10Z,13Z,16Z)) + S-Adenosylhomocysteine
S-Adenosylmethionine + PE-NMe2(18:1(11Z)/22:5(4Z,7Z,10Z,13Z,16Z)) => S-Adenosylhomocysteine + PC(18:1(11Z)/22:5(4Z,7Z,10Z,13Z,16Z))
S-Adenosylmethionine + PE(18:1(11Z)/22:5(7Z,10Z,13Z,16Z,19Z)) => S-Adenosylhomocysteine + PE-NMe(18:1(11Z)/22:5(7Z,10Z,13Z,16Z,19Z))
PE-NMe(18:1(11Z)/22:5(7Z,10Z,13Z,16Z,19Z)) + S-Adenosylmethionine => PE-NMe2(18:1(11Z)/22:5(7Z,10Z,13Z,16Z,19Z)) + S-Adenosylhomocysteine
S-Adenosylmethionine + PE-NMe2(18:1(11Z)/22:5(7Z,10Z,13Z,16Z,19Z)) => S-Adenosylhomocysteine + PC(18:1(11Z)/22:5(7Z,10Z,13Z,16Z,19Z))
S-Adenosylmethionine + PE(18:1(11Z)/22:6(4Z,7Z,10Z,13Z,16Z,19Z)) => S-Adenosylhomocysteine + PE-NMe(18:1(11Z)/22:6(4Z,7Z,10Z,13Z,16Z,19Z))
PE-NMe(18:1(11Z)/22:6(4Z,7Z,10Z,13Z,16Z,19Z)) + S-Adenosylmethionine => PE-NMe2(18:1(11Z)/22:6(4Z,7Z,10Z,13Z,16Z,19Z)) + S-Adenosylhomocysteine
S-Adenosylmethionine + PE-NMe2(18:1(11Z)/22:6(4Z,7Z,10Z,13Z,16Z,19Z)) => S-Adenosylhomocysteine + PC(18:1(11Z)/22:6(4Z,7Z,10Z,13Z,16Z,19Z))
S-Adenosylmethionine + PE(18:1(11Z)/24:0) => S-Adenosylhomocysteine + PE-NMe(18:1(11Z)/24:0)
PE-NMe(18:1(11Z)/24:0) + S-Adenosylmethionine => PE-NMe2(18:1(11Z)/24:0) + S-Adenosylhomocysteine
S-Adenosylmethionine + PE-NMe2(18:1(11Z)/24:0) => S-Adenosylhomocysteine + PC(18:1(11Z)/24:0)
S-Adenosylmethionine + PE(18:1(11Z)/24:1(15Z)) => S-Adenosylhomocysteine + PE-NMe(18:1(11Z)/24:1(15Z))
PE-NMe(18:1(11Z)/24:1(15Z)) + S-Adenosylmethionine => PE-NMe2(18:1(11Z)/24:1(15Z)) + S-Adenosylhomocysteine
S-Adenosylmethionine + PE-NMe2(18:1(11Z)/24:1(15Z)) => S-Adenosylhomocysteine + PC(18:1(11Z)/24:1(15Z))
S-Adenosylmethionine + PE(18:1(9Z)/18:1(9Z)) => S-Adenosylhomocysteine + PE-NMe(18:1(9Z)/18:1(9Z))
PE-NMe(18:1(9Z)/18:1(9Z)) + S-Adenosylmethionine => PE-NMe2(18:1(9Z)/18:1(9Z)) + S-Adenosylhomocysteine
S-Adenosylmethionine + PE-NMe2(18:1(9Z)/18:1(9Z)) => S-Adenosylhomocysteine + PC(18:1(9Z)/18:1(9Z))
S-Adenosylmethionine + PE(18:1(9Z)/18:2(9Z,12Z)) => S-Adenosylhomocysteine + PE-NMe(18:1(9Z)/18:2(9Z,12Z))
PE-NMe(18:1(9Z)/18:2(9Z,12Z)) + S-Adenosylmethionine => PE-NMe2(18:1(9Z)/18:2(9Z,12Z)) + S-Adenosylhomocysteine
S-Adenosylmethionine + PE-NMe2(18:1(9Z)/18:2(9Z,12Z)) => S-Adenosylhomocysteine + PC(18:1(9Z)/18:2(9Z,12Z))
S-Adenosylmethionine + PE(18:1(9Z)/18:3(6Z,9Z,12Z)) => S-Adenosylhomocysteine + PE-NMe(18:1(9Z)/18:3(6Z,9Z,12Z))
PE-NMe(18:1(9Z)/18:3(6Z,9Z,12Z)) + S-Adenosylmethionine => PE-NMe2(18:1(9Z)/18:3(6Z,9Z,12Z)) + S-Adenosylhomocysteine
S-Adenosylmethionine + PE-NMe2(18:1(9Z)/18:3(6Z,9Z,12Z)) => S-Adenosylhomocysteine + PC(18:1(9Z)/18:3(6Z,9Z,12Z))
S-Adenosylmethionine + PE(18:1(9Z)/18:3(9Z,12Z,15Z)) => S-Adenosylhomocysteine + PE-NMe(18:1(9Z)/18:3(9Z,12Z,15Z))
PE-NMe(18:1(9Z)/18:3(9Z,12Z,15Z)) + S-Adenosylmethionine => PE-NMe2(18:1(9Z)/18:3(9Z,12Z,15Z)) + S-Adenosylhomocysteine
S-Adenosylmethionine + PE-NMe2(18:1(9Z)/18:3(9Z,12Z,15Z)) => S-Adenosylhomocysteine + PC(18:1(9Z)/18:3(9Z,12Z,15Z))
S-Adenosylmethionine + PE(18:1(9Z)/18:4(6Z,9Z,12Z,15Z)) => S-Adenosylhomocysteine + PE-NMe(18:1(9Z)/18:4(6Z,9Z,12Z,15Z))
PE-NMe(18:1(9Z)/18:4(6Z,9Z,12Z,15Z)) + S-Adenosylmethionine => PE-NMe2(18:1(9Z)/18:4(6Z,9Z,12Z,15Z)) + S-Adenosylhomocysteine
S-Adenosylmethionine + PE-NMe2(18:1(9Z)/18:4(6Z,9Z,12Z,15Z)) => S-Adenosylhomocysteine + PC(18:1(9Z)/18:4(6Z,9Z,12Z,15Z))
S-Adenosylmethionine + PE(18:1(9Z)/20:0) => S-Adenosylhomocysteine + PE-NMe(18:1(9Z)/20:0)
PE-NMe(18:1(9Z)/20:0) + S-Adenosylmethionine => PE-NMe2(18:1(9Z)/20:0) + S-Adenosylhomocysteine
S-Adenosylmethionine + PE-NMe2(18:1(9Z)/20:0) => S-Adenosylhomocysteine + PC(18:1(9Z)/20:0)
S-Adenosylmethionine + PE(18:1(9Z)/20:1(11Z)) => S-Adenosylhomocysteine + PE-NMe(18:1(9Z)/20:1(11Z))
PE-NMe(18:1(9Z)/20:1(11Z)) + S-Adenosylmethionine => PE-NMe2(18:1(9Z)/20:1(11Z)) + S-Adenosylhomocysteine
S-Adenosylmethionine + PE-NMe2(18:1(9Z)/20:1(11Z)) => S-Adenosylhomocysteine + PC(18:1(9Z)/20:1(11Z))
S-Adenosylmethionine + PE(18:1(9Z)/20:2(11Z,14Z)) => S-Adenosylhomocysteine + PE-NMe(18:1(9Z)/20:2(11Z,14Z))
PE-NMe(18:1(9Z)/20:2(11Z,14Z)) + S-Adenosylmethionine => PE-NMe2(18:1(9Z)/20:2(11Z,14Z)) + S-Adenosylhomocysteine
S-Adenosylmethionine + PE-NMe2(18:1(9Z)/20:2(11Z,14Z)) => S-Adenosylhomocysteine + PC(18:1(9Z)/20:2(11Z,14Z))
S-Adenosylmethionine + PE(18:1(9Z)/20:3(5Z,8Z,11Z)) => S-Adenosylhomocysteine + PE-NMe(18:1(9Z)/20:3(5Z,8Z,11Z))
PE-NMe(18:1(9Z)/20:3(5Z,8Z,11Z)) + S-Adenosylmethionine => PE-NMe2(18:1(9Z)/20:3(5Z,8Z,11Z)) + S-Adenosylhomocysteine
S-Adenosylmethionine + PE-NMe2(18:1(9Z)/20:3(5Z,8Z,11Z)) => S-Adenosylhomocysteine + PC(18:1(9Z)/20:3(5Z,8Z,11Z))
S-Adenosylmethionine + PE(18:1(9Z)/20:3(8Z,11Z,14Z)) => S-Adenosylhomocysteine + PE-NMe(18:1(9Z)/20:3(8Z,11Z,14Z))
PE-NMe(18:1(9Z)/20:3(8Z,11Z,14Z)) + S-Adenosylmethionine => PE-NMe2(18:1(9Z)/20:3(8Z,11Z,14Z)) + S-Adenosylhomocysteine
S-Adenosylmethionine + PE-NMe2(18:1(9Z)/20:3(8Z,11Z,14Z)) => S-Adenosylhomocysteine + PC(18:1(9Z)/20:3(8Z,11Z,14Z))
S-Adenosylmethionine + PE(18:1(9Z)/20:4(5Z,8Z,11Z,14Z)) => S-Adenosylhomocysteine + PE-NMe(18:1(9Z)/20:4(5Z,8Z,11Z,14Z))
PE-NMe(18:1(9Z)/20:4(5Z,8Z,11Z,14Z)) + S-Adenosylmethionine => PE-NMe2(18:1(9Z)/20:4(5Z,8Z,11Z,14Z)) + S-Adenosylhomocysteine
S-Adenosylmethionine + PE-NMe2(18:1(9Z)/20:4(5Z,8Z,11Z,14Z)) => S-Adenosylhomocysteine + PC(18:1(9Z)/20:4(5Z,8Z,11Z,14Z))
S-Adenosylmethionine + PE(18:1(9Z)/20:4(8Z,11Z,14Z,17Z)) => S-Adenosylhomocysteine + PE-NMe(18:1(9Z)/20:4(8Z,11Z,14Z,17Z))
PE-NMe(18:1(9Z)/20:4(8Z,11Z,14Z,17Z)) + S-Adenosylmethionine => PE-NMe2(18:1(9Z)/20:4(8Z,11Z,14Z,17Z)) + S-Adenosylhomocysteine
S-Adenosylmethionine + PE-NMe2(18:1(9Z)/20:4(8Z,11Z,14Z,17Z)) => S-Adenosylhomocysteine + PC(18:1(9Z)/20:4(8Z,11Z,14Z,17Z))
S-Adenosylmethionine + PE(18:1(9Z)/20:5(5Z,8Z,11Z,14Z,17Z)) => S-Adenosylhomocysteine + PE-NMe(18:1(9Z)/20:5(5Z,8Z,11Z,14Z,17Z))
PE-NMe(18:1(9Z)/20:5(5Z,8Z,11Z,14Z,17Z)) + S-Adenosylmethionine => PE-NMe2(18:1(9Z)/20:5(5Z,8Z,11Z,14Z,17Z)) + S-Adenosylhomocysteine
S-Adenosylmethionine + PE-NMe2(18:1(9Z)/20:5(5Z,8Z,11Z,14Z,17Z)) => S-Adenosylhomocysteine + PC(18:1(9Z)/20:5(5Z,8Z,11Z,14Z,17Z))
S-Adenosylmethionine + PE(18:1(9Z)/22:0) => S-Adenosylhomocysteine + PE-NMe(18:1(9Z)/22:0)
PE-NMe(18:1(9Z)/22:0) + S-Adenosylmethionine => PE-NMe2(18:1(9Z)/22:0) + S-Adenosylhomocysteine
S-Adenosylmethionine + PE-NMe2(18:1(9Z)/22:0) => S-Adenosylhomocysteine + PC(18:1(9Z)/22:0)
S-Adenosylmethionine + PE(18:1(9Z)/22:1(13Z)) => S-Adenosylhomocysteine + PE-NMe(18:1(9Z)/22:1(13Z))
PE-NMe(18:1(9Z)/22:1(13Z)) + S-Adenosylmethionine => PE-NMe2(18:1(9Z)/22:1(13Z)) + S-Adenosylhomocysteine
S-Adenosylmethionine + PE-NMe2(18:1(9Z)/22:1(13Z)) => S-Adenosylhomocysteine + PC(18:1(9Z)/22:1(13Z))
S-Adenosylmethionine + PE(18:1(9Z)/22:2(13Z,16Z)) => S-Adenosylhomocysteine + PE-NMe(18:1(9Z)/22:2(13Z,16Z))
PE-NMe(18:1(9Z)/22:2(13Z,16Z)) + S-Adenosylmethionine => PE-NMe2(18:1(9Z)/22:2(13Z,16Z)) + S-Adenosylhomocysteine
S-Adenosylmethionine + PE-NMe2(18:1(9Z)/22:2(13Z,16Z)) => S-Adenosylhomocysteine + PC(18:1(9Z)/22:2(13Z,16Z))
S-Adenosylmethionine + PE(18:1(9Z)/22:4(7Z,10Z,13Z,16Z)) => S-Adenosylhomocysteine + PE-NMe(18:1(9Z)/22:4(7Z,10Z,13Z,16Z))
PE-NMe(18:1(9Z)/22:4(7Z,10Z,13Z,16Z)) + S-Adenosylmethionine => PE-NMe2(18:1(9Z)/22:4(7Z,10Z,13Z,16Z)) + S-Adenosylhomocysteine
S-Adenosylmethionine + PE-NMe2(18:1(9Z)/22:4(7Z,10Z,13Z,16Z)) => S-Adenosylhomocysteine + PC(18:1(9Z)/22:4(7Z,10Z,13Z,16Z))
S-Adenosylmethionine + PE(18:1(9Z)/22:5(4Z,7Z,10Z,13Z,16Z)) => S-Adenosylhomocysteine + PE-NMe(18:1(9Z)/22:5(4Z,7Z,10Z,13Z,16Z))
PE-NMe(18:1(9Z)/22:5(4Z,7Z,10Z,13Z,16Z)) + S-Adenosylmethionine => PE-NMe2(18:1(9Z)/22:5(4Z,7Z,10Z,13Z,16Z)) + S-Adenosylhomocysteine
S-Adenosylmethionine + PE-NMe2(18:1(9Z)/22:5(4Z,7Z,10Z,13Z,16Z)) => S-Adenosylhomocysteine + PC(18:1(9Z)/22:5(4Z,7Z,10Z,13Z,16Z))
S-Adenosylmethionine + PE(18:1(9Z)/22:5(7Z,10Z,13Z,16Z,19Z)) => S-Adenosylhomocysteine + PE-NMe(18:1(9Z)/22:5(7Z,10Z,13Z,16Z,19Z))
PE-NMe(18:1(9Z)/22:5(7Z,10Z,13Z,16Z,19Z)) + S-Adenosylmethionine => PE-NMe2(18:1(9Z)/22:5(7Z,10Z,13Z,16Z,19Z)) + S-Adenosylhomocysteine
S-Adenosylmethionine + PE-NMe2(18:1(9Z)/22:5(7Z,10Z,13Z,16Z,19Z)) => S-Adenosylhomocysteine + PC(18:1(9Z)/22:5(7Z,10Z,13Z,16Z,19Z))
S-Adenosylmethionine + PE(18:1(9Z)/22:6(4Z,7Z,10Z,13Z,16Z,19Z)) => S-Adenosylhomocysteine + PE-NMe(18:1(9Z)/22:6(4Z,7Z,10Z,13Z,16Z,19Z))
PE-NMe(18:1(9Z)/22:6(4Z,7Z,10Z,13Z,16Z,19Z)) + S-Adenosylmethionine => PE-NMe2(18:1(9Z)/22:6(4Z,7Z,10Z,13Z,16Z,19Z)) + S-Adenosylhomocysteine
S-Adenosylmethionine + PE-NMe2(18:1(9Z)/22:6(4Z,7Z,10Z,13Z,16Z,19Z)) => S-Adenosylhomocysteine + PC(18:1(9Z)/22:6(4Z,7Z,10Z,13Z,16Z,19Z))
S-Adenosylmethionine + PE(18:1(9Z)/24:0) => S-Adenosylhomocysteine + PE-NMe(18:1(9Z)/24:0)
PE-NMe(18:1(9Z)/24:0) + S-Adenosylmethionine => PE-NMe2(18:1(9Z)/24:0) + S-Adenosylhomocysteine
S-Adenosylmethionine + PE-NMe2(18:1(9Z)/24:0) => S-Adenosylhomocysteine + PC(18:1(9Z)/24:0)
S-Adenosylmethionine + PE(18:1(9Z)/24:1(15Z)) => S-Adenosylhomocysteine + PE-NMe(18:1(9Z)/24:1(15Z))
PE-NMe(18:1(9Z)/24:1(15Z)) + S-Adenosylmethionine => PE-NMe2(18:1(9Z)/24:1(15Z)) + S-Adenosylhomocysteine
S-Adenosylmethionine + PE-NMe2(18:1(9Z)/24:1(15Z)) => S-Adenosylhomocysteine + PC(18:1(9Z)/24:1(15Z))
S-Adenosylmethionine + PE(18:2(9Z,12Z)/18:2(9Z,12Z)) => S-Adenosylhomocysteine + PE-NMe(18:2(9Z,12Z)/18:2(9Z,12Z))
PE-NMe(18:2(9Z,12Z)/18:2(9Z,12Z)) + S-Adenosylmethionine => PE-NMe2(18:2(9Z,12Z)/18:2(9Z,12Z)) + S-Adenosylhomocysteine
S-Adenosylmethionine + PE-NMe2(18:2(9Z,12Z)/18:2(9Z,12Z)) => S-Adenosylhomocysteine + PC(18:2(9Z,12Z)/18:2(9Z,12Z))
S-Adenosylmethionine + PE(18:2(9Z,12Z)/18:3(6Z,9Z,12Z)) => S-Adenosylhomocysteine + PE-NMe(18:2(9Z,12Z)/18:3(6Z,9Z,12Z))